# De Novo Triacylglycerol Biosynthesis TG(14:0/22:5(7Z,10Z,13Z,16Z,19Z)/14:1(9Z)) (SMP0016876, PW017751)

Organism: Homo sapiens
Category: Metabolic

## Reactions
1. NADH + Dihydroxyacetone phosphate + Hydrogen Ion => NAD + Glycerol 3-phosphate; catalyst: Glycerol-3-phosphate dehydrogenase [NAD(+)], cytoplasmic (GPD1)
2. Tetradecanoyl-CoA + Glycerol 3-phosphate => Coenzyme A + LPA(14:0/0:0); catalyst: Glycerol-3-phosphate acyltransferase 1, mitochondrial (GPAM)
3. Clupanodonoyl-CoA + LPA(14:0/0:0) => Coenzyme A + PA(14:0/22:5(7Z,10Z,13Z,16Z,19Z)); catalyst: 1-acyl-sn-glycerol-3-phosphate acyltransferase alpha (AGPAT1)
4. Water + PA(14:0/22:5(7Z,10Z,13Z,16Z,19Z)) => DG(14:0/22:5(7Z,10Z,13Z,16Z,19Z)/0:0) + Phosphate; catalyst: Phosphatidate phosphatase LPIN1 (LPIN1)
5. Myristoleoyl-CoA + DG(14:0/22:5(7Z,10Z,13Z,16Z,19Z)/0:0) => Coenzyme A + TG(14:0/22:5(7Z,10Z,13Z,16Z,19Z)/14:1(9Z)); catalyst: Diacylglycerol O-acyltransferase 1 (DGAT1)

## Linked pathways
Glycolysis via Dihydroxyacetone phosphate

## Proteins
Glycerol-3-phosphate acyltransferase 1, mitochondrial (GPAM, Q9HCL2); Glycerol-3-phosphate dehydrogenase [NAD(+)], cytoplasmic (GPD1, P21695); 1-acyl-sn-glycerol-3-phosphate acyltransferase alpha (AGPAT1, Q99943); Diacylglycerol O-acyltransferase 1 (DGAT1, O75907); Phosphatidate phosphatase LPIN1 (LPIN1, Q14693)

## Metabolites
Clupanodonoyl-CoA; Coenzyme A; DG(14:0/22:5(7Z,10Z,13Z,16Z,19Z)/0:0); Dihydroxyacetone phosphate; Glycerol 3-phosphate; Hydrogen Ion; LPA(14:0/0:0); Myristoleoyl-CoA; NAD; NADH; PA(14:0/22:5(7Z,10Z,13Z,16Z,19Z)); Phosphate; TG(14:0/22:5(7Z,10Z,13Z,16Z,19Z)/14:1(9Z)); Tetradecanoyl-CoA; Water

## Description
A triglyceride (TG, triacylglycerol, TAG, or triacylglyceride) is an ester derived from glycerol and three fatty acids. Triglycerides are the main constituents of body fat in humans and other animals, as well as vegetable fat. They are also present in the blood to enable the bidirectional transference of adipose fat and blood glucose from the liver, and are a major component of human skin oils. (Wikipedia) De novo biosynthesis of triglycerides is also known as the phosphatidic acid pathway, and it is mainly associated with the liver and adipose tissue. All membrane-localized enzymes are coloured dark green in the image. First, dihydroxyacetone phosphate (or glycerone phosphate) from glycolysis is used by the cytosolic enzyme glycerol-3-phosphate dehydrogenase [NAD(+)] to synthesize sn-glycerol 3-phosphate. Second, the mitochondrial outer membrane enzyme glycerol-3-phosphate acyltransferase esterifies an acyl-group to the sn-1 position of sn-glycerol 3-phosphate to form 1-acyl-sn-glycerol 3-phosphate (lysophosphatidic acid or LPA). The next three steps are localized to the endoplasmic reticulum membrane. The enzyme 1-acyl-sn-glycerol-3-phosphate acyltransferase converts LPA into phosphatidic acid (1,2-diacyl-sn-glycerol 3-phosphate) by esterifying an acyl-group to the sn-2 position of the glycerol backbone. Next, magnesium-dependent phosphatidate phosphatase catalyzes the conversion of phosphatidic acid into diacylglycerol. Last, the enzyme diacylglycerol O-acyltransferase synthesizes triacylglycerol from diacylglycerol and a fatty acyl-CoA.

## References
PMID 18238778, PMID 21873652, PMID 16214399, PMID 8944226, PMID 24549054, PMID 7772607, PMID 14702039, PMID 17974005